AGORA2 Staphylococcus epidermidis NIHLM003: Naphthalene degradation
Organism: Staphylococcus epidermidis NIHLM003
3 reactions and 1 gene.

1. salicylate,NADH:oxygen oxidoreductase, EC 1.14.13.1
   4-Hydroxymethylsalicylate + 2 H+ + NADH + O2 → 4-Hydroxymethylcatechol + CO2 + H2O + NAD+  (cytosol)
   Genes: HMPREF9976_RS00820
   MetaNetX MNXR74932

2. salicylate,NADH:oxygen oxidoreductase, EC 1.14.13.1
   2 H+ + m-Cresotic acid + NADH + O2 → 4-Methylcatechol + CO2 + H2O + NAD+  (cytosol)
   Genes: HMPREF9976_RS00820
   MetaNetX MNXR60327

3. salicylate,NADH:oxygen oxidoreductase, EC 1.14.13.1
   3-Methylsalicylate + 2 H+ + NADH + O2 → 3-Methylcatechol + CO2 + H2O + NAD+  (cytosol)
   Genes: HMPREF9976_RS00820
   MetaNetX MNXR60320